# Cardiolipin Biosynthesis CL(13:0/a-21:0/i-21:0/25:0) (SMP0196965, PW198658)

Organism: Homo sapiens
Category: Metabolite Pathway / Metabolic

## Description
Cardiolipin (CL) is an important component of the inner mitochondrial membrane where it constitutes about 20% of the total lipid composition. It is essential for the optimal function of numerous enzymes that are involved in mitochondrial energy metabolism (Wikipedia). Cardiolipin biosynthesis occurs mainly in the mitochondria, but there also exists an alternative synthesis route for CDP-diacylglycerol that takes place in the endoplasmic reticulum. This second route may supplement this pathway. All membrane-localized enzymes are coloured dark green in the image. First, dihydroxyacetone phosphate (or glycerone phosphate) from glycolysis is used by the cytosolic enzyme glycerol-3-phosphate dehydrogenase [NAD(+)] to synthesize sn-glycerol 3-phosphate. Second, the mitochondrial outer membrane enzyme glycerol-3-phosphate acyltransferase esterifies an acyl-group to the sn-1 position of sn-glycerol 3-phosphate to form 1-acyl-sn-glycerol 3-phosphate (lysophosphatidic acid or LPA). Third, the enzyme 1-acyl-sn-glycerol-3-phosphate acyltransferase converts LPA into phosphatidic acid (PA or 1,2-diacyl-sn-glycerol 3-phosphate) by esterifying an acyl-group to the sn-2 position of the glycerol backbone. PA is then transferred to the inner mitochondrial membrane to continue cardiolipin synthesis. Fourth, magnesium-dependent phosphatidate cytidylyltransferase catalyzes the conversion of PA into CDP-diacylglycerol. Fifth, CDP-diacylglycerol--glycerol-3-phosphate 3-phosphatidyltransferase synthesizes phosphatidylglycerophosphate (PGP). Sixth, phosphatidylglycerophosphatase and protein-tyrosine phosphatase dephosphorylates PGP to form phosphatidylglycerol (PG). Last, cardiolipin synthase catalyzes the synthesis of cardiolipin by transferring a phosphatidyl group from a second CDP-diacylglycerol to PG. It requires a divalent metal cation cofactor.

## References
PMID 16678169, PMID 21173190, PMID 22409430, PMID 16460752, PMID 24549054, PMID 7772607, PMID 14702039, PMID 17974005